657317.3 (emmamglass/Bacterial_Pathogens_GENRE_Database): Terpenoid backbone biosynthesis
Organism: Agathobacter rectalis M104/1
12 reactions and 13 genes.
The model file names no subsystems; reactions are grouped by the subsystem or pathway that their identifiers have in BiGG, VMH, KEGG or MetaCyc, so a group may be only a fragment of its pathway.
Gene identifiers with a prefix, such as era:ERE_27670, appear to be sequence matches in KEGG and can belong to other species.

reaction | equation | compartment | EC | gene rule | PMID
(E)-4-hydroxy-3-methylbut-2-en-1-yl-diphosphate:oxidized ferredoxin | 2-C-methyl-D-erythritol2-4-cyclodiphosphate + 2 H+ + 2 Reducedferredoxin <=> H2O + 1-Hydroxy-2-methyl-2-butenyl 4-diphosphate + 2 Oxidizedferredoxin | cytosol | 1.17.7.1 | era:ERE_27670 | -
(E)-4-hydroxy-3-methylbut-2-en-1-yl diphosphate reductase | NADH + 1-Hydroxy-2-methyl-2-butenyl 4-diphosphate + H+ => DMAPP + H2O + NAD | cytosol | 1.17.1.2 | ere:EUBREC_1637 or piv:NCTC13079_00754 | -
Isopentenylpyrophosphate Isomerase | Isopentenyldiphosphate <=> DMAPP | cytosol | 5.3.3.2 | ten:LPB136_04475 or piv:NCTC13079_01562 or lgc:A9176_01770 | -
(2E,6E)-farnesyl diphosphate synthetase | Isopentenyldiphosphate + DMAPP => PPi + H+ + Geranyldiphosphate | cytosol | 2.5.1.1 | ert:EUR_17810 | -
(2E,6E)-farnesyl diphosphate synthase | Geranyldiphosphate + Isopentenyldiphosphate => Farnesyldiphosphate + PPi + H+ | cytosol | 2.5.1.10 | ert:EUR_17810 | -
Trans,Trans-Farnesyl-Diphosphate:Isopentenyl-Diphosphate Farnesyltranstransferase | Isopentenyldiphosphate + Farnesyldiphosphate => Geranylgeranyl diphosphate + PPi + H+ | cytosol | 2.5.1.29 | ert:EUR_17810 | -
Heppp Synthase | 4 Isopentenyldiphosphate + Farnesyldiphosphate => all-trans-Heptaprenyl diphosphate + 4 PPi + 4 H+ | cytosol | 2.5.1.30 | ere:EUBREC_1654 or sth:STH903 | -
(E)-4-hydroxy-3-methylbut-2-en-1-yl diphosphate reductase | NADPH + H+ + 1-Hydroxy-2-methyl-2-butenyl 4-diphosphate => NADP + Isopentenyldiphosphate + H2O | cytosol | 1.17.1.2 | ere:EUBREC_1637 or piv:NCTC13079_00754 | -
Di-Trans,Poly-Cis-Decaprenyl-Diphosphate:Isopentenyl-Diphosphate | trans,trans,cis-Geranylgeranyl diphosphate + 7 Isopentenyldiphosphate => 7 PPi + 7 H+ + Bactoprenyl diphosphate | cytosol | 2.5.1.31 | ere:EUBREC_1769 | -
2-C-methyl-D-erythritol 2,4-cyclodiphosphate synthase | CMP + 2-C-methyl-D-erythritol2-4-cyclodiphosphate => 2-phospho-4--cytidine5-diphospho-2-C-methyl-D-erythritol | cytosol | 4.6.1.12 | era:ERE_16400 | -
Cdp-Me Kinase | 4--cytidine5-diphospho-2-C-methyl-D-erythritol + ATP <=> ADP + H+ + 2-phospho-4--cytidine5-diphospho-2-C-methyl-D-erythritol | cytosol | 2.7.1.148 | ert:EUR_20280 | -
1-Deoxy-D-xylulose-5-phosphate isomeroreductase | NADP + 2-C-methyl-D-erythritol4-phosphate <=> NADPH + H+ + 1-deoxy-D-xylulose5-phosphate | cytosol | 1.1.1.267 | era:ERE_27690 | -